L-arginine biosynthesis III (via N-acetyl-L-citrulline) in an organism or community that the file does not name
Subsystem of CC (cumbof/muODE), a genome-scale metabolic model of an organism or community that the file does not name. It holds 8 reactions and 9 genes.

1. hydrogen-carbonate:L-glutamine amido-ligase (ADP-forming, carbamate-phosphorylating), EC 6.3.5.5
   H2O + 2 ATP + L-Glutamine + H2CO3 => Phosphate + 2 H+ + 2 ADP + L-Glutamate + Carbamoylphosphate  (cytosol)
   Genes: CP102277_1_1804 and CP102277_1_1805

2. Acetyl-CoA:L-glutamate N-acetyltransferase, EC 2.3.1.1
   L-Glutamate + Acetyl-CoA => H+ + CoA + N-Acetyl-L-glutamate  (cytosol)
   Genes: CP102277_1_1303 or CP102277_1_2078

3. ATP:N-acetyl-L-glutamate 5-phosphotransferase, EC 2.7.2.8
   ATP + N-Acetyl-L-glutamate <=> ADP + n-acetylglutamyl-phosphate  (cytosol)
   Genes: CP102277_1_2077

4. N-acetyl-L-glutamate-5-semialdehyde:NADP+ 5-oxidoreductase (phosphrylating), EC 1.2.1.38
   Phosphate + NADP + 2-Acetamido-5-oxopentanoate <=> H+ + NADPH + n-acetylglutamyl-phosphate  (cytosol)
   Genes: CP102277_1_2080

5. N2-Acetyl-L-ornithine:2-oxoglutarate aminotransferase, EC 2.6.1.11
   2-Oxoglutarate + N-Acetylornithine <=> L-Glutamate + 2-Acetamido-5-oxopentanoate  (cytosol)
   Genes: CP102277_1_1214 or CP102277_1_2076

6. L-Citrulline:L-aspartate ligase (AMP-forming), EC 6.3.4.5
   ATP + L-Aspartate + Citrulline => PPi + 2 H+ + AMP + L-Argininosuccinate  (cytosol)
   Genes: CP102277_1_2085

7. 2-(Nomega-L-arginino)succinate arginine-lyase (fumarate-forming), EC 4.3.2.1
   L-Argininosuccinate <=> Fumarate + L-Arginine  (cytosol)
   Genes: CP102277_1_1303

8. rxn07456, EC 6.3.5.5
   2 ATP + H2CO3 + NH3 => Phosphate + 2 H+ + 2 ADP + Carbamoylphosphate  (cytosol)
   Genes: CP102277_1_1804 and CP102277_1_1805